Path2Models BMID000000141044: Porphyrin and chlorophyll metabolism
Organism: Acetobacter pasteurianus (strain NBRC 3283 / LMG 1513 / CCTM 1153)
57 reactions and 63 genes.
The model assigns no subsystems; reactions are grouped by the KEGG pathway of their KEGG reaction, so a group may be only a fragment of its pathway. Arrows are two-way because the pipeline did not curate directions.

reaction | equation | compartment | EC | gene rule | PMID
succinyl-CoA:glycine C-succinyltransferase (decarboxylating) | H(+) + glycine + succinyl-CoA(5-) <-> CoA + CO(2) + 5-aminolevulinate | intracellular | 2.3.1.37 | APA01_00410 | -
5-aminolevulinate hydro-lyase (adding 5-aminolevulinate and cyclizing; porphobilinogen-forming) | H(+) + 2 H2O + porphobilinogen(1-) <-> 2 5-aminolevulinate | intracellular | 4.2.1.24 | APA01_19380 or MetaCyc_GI0T_1940_MONOMER | -
(S)-4-Amino-5-oxopentanoate 4,5-aminomutase | 5-aminolevulinate <-> (S)-4-amino-5-oxopentanoic acid zwitterion | intracellular | 5.4.3.8 | MetaCyc_GI0T_2538_MONOMER | -
L-glutamate-semialdehyde: NADP+ oxidoreductase(L-glutamyl-tRNA(Glu)-forming) | H(+) + NADPH + L-glutamyl-tRNA(Glu) <-> (S)-4-amino-5-oxopentanoic acid zwitterion + NADP(+) + tRNA(Glu) | intracellular | 1.2.1.70 | - | -
R05812 | H(+) + cobalt-precorrin-6A + NADPH <-> NADP(+) + cobalt-dihydro-precorrin 6 | intracellular | 1.3.1.54 | APA01_14520 | -
precorrin-6Y:NADP+ oxidoreductase | H(+) + H(+) + precorrin-6A + NADPH <-> NADP(+) + precorrin-6B | intracellular | 1.3.1.54 | APA01_14520 | -
magnesium-protoporphyrin-IX 13-monomethyl ester,NADPH:oxygen oxidoreductase (hydroxylating) | H2O + NADP(+) + 131-hydroxy-magnesium-protoporphyrin IX 13-monomethyl ester <-> H(+) + dioxygen + NADPH + magnesium-protoporphyrin IX 13-monomethyl ester | intracellular | 1.14.13.81 | - | -
S-adenosyl-L-methionine:magnesium-protoporphyrin-IX O-methyltransferase | S-adenosyl-L-homocysteine + magnesium-protoporphyrin IX 13-monomethyl ester <-> S-adenosyl-L-methionine + Mg-protoporphyrin | intracellular | 2.1.1.11 | - | -
coproporphyrinogen-III:S-adenosyl-L-methionine oxidoreductase(decarboxylating) | 2 CO(2) + 2 5'-deoxyadenosine + protoporphyrinogen(2-) + 2 L-methionine zwitterion <-> 2 S-adenosyl-L-methionine + coproporphyrinogen III(4-) | intracellular | 1.3.99.22 | APA01_23250 or APA01_25630 or APA01_08060 or MetaCyc_GI0T_806_MONOMER or MetaCyc_GI0T_2329_MONOMER or MetaCyc_GI0T_2568_MONOMER | -
S-adenosyl-L-methionine:uroporphyrin-III C-methyltransferase | H(+) + 2 S-adenosyl-L-homocysteine + dihydrosirohydrochlorin <-> 2 S-adenosyl-L-methionine + uroporphyrinogen III(8-) | intracellular | 2.1.1.107 | APA01_21940 | -
S-adenosyl-L-methionine:cobalt-factor-II C20-methyltransferase | H(+) + S-adenosyl-L-homocysteine + cobalt-factor III <-> S-adenosyl-L-methionine + cobalt-sirohydrochlorin | intracellular | 2.1.1.151 | APA01_14540 | -
R05809 | S-adenosyl-L-homocysteine + cobalt-precorrin 4 <-> S-adenosyl-L-methionine + cobalt-precorrin 3 | intracellular | 2.1.1.131 | APA01_14530 | -
cobalt-precorrin-4 methyltransferase | H(+) + S-adenosyl-L-homocysteine + cobalt-precorrin 5 <-> S-adenosyl-L-methionine + cobalt-precorrin 4 | intracellular | 2.1.1.133 | APA01_14490 | -
S-adenosyl-L-methionine:precorrin-4 C20-methyltransferase | H(+) + precorrin-3A(7-) + S-adenosyl-L-homocysteine <-> S-adenosyl-L-methionine + dihydrosirohydrochlorin | intracellular | 2.1.1.130 | APA01_14540 | -
S-adenosyl-L-methionine:precorrin-3B C17-methyltransferase | 2 H(+) + precorrin-4(8-) + S-adenosyl-L-homocysteine <-> precorrin-3B(7-) + S-adenosyl-L-methionine | intracellular | 2.1.1.131 | APA01_14530 | -
S-adenosyl-L-methionine:precorrin-4 C11 methyltransferase | H(+) + precorrin-5(8-) + S-adenosyl-L-homocysteine <-> precorrin-4(8-) + S-adenosyl-L-methionine | intracellular | 2.1.1.133 | APA01_14490 or MetaCyc_GI0T_1451_MONOMER | -
S-Adenosyl-L-methionine:1-precorrin-6Y C5,15-methyltransferase (C-12-decarboxylating) | 2 H(+) + CO(2) + precorrin-8X(7-) + 2 S-adenosyl-L-homocysteine <-> 2 S-adenosyl-L-methionine + precorrin-6B | intracellular | 2.1.1.132 | APA01_14510 | -
S-adenosyl-L-methionine:cobalt-precorrin-5B (C1)-methyltransferase | 2 H(+) + S-adenosyl-L-homocysteine + cobalt-precorrin-6A <-> S-adenosyl-L-methionine + Cobalt-precorrin 5B | intracellular | 2.1.1.195 | APA01_14480 | -
cobalt-precorrin 5A acylhydrolase | H(+) + acetaldehyde + Cobalt-precorrin 5B <-> 2 H(+) + H2O + cobalt-precorrin 5 | intracellular | 3.7.1.12 | APA01_14500 | -
precorrin-3A,NADH:oxygen oxidoreductase (20-hydroxylating) | H(+) + NADH(2-) + precorrin-3A(7-) + dioxygen <-> precorrin-3B(7-) + H2O + NAD(+) | intracellular | 1.14.13.83 | APA01_14560 | -
S-Adenosyl-L-methionine:uroporphyrin-III C-methyltransferase | H(+) + NADH(2-) + sirohydrochlorin <-> NAD(+) + dihydrosirohydrochlorin | intracellular | 1.3.1.76, 2.1.1.107 | APA01_21940 | -
Uroporphyrinogen-III carboxy-lyase | 4 H(+) + uroporphyrinogen III(8-) <-> 4 CO(2) + coproporphyrinogen III(4-) | intracellular | 4.1.1.37 | APA01_26790 or MetaCyc_GI0T_2684_MONOMER | -
Coproporphyrinogen:oxygen oxidoreductase(decarboxylating) | 2 H(+) + dioxygen + coproporphyrinogen III(4-) <-> 2 CO(2) + 2 H2O + protoporphyrinogen(2-) | intracellular | 1.3.3.3 | APA01_08060 or APA01_23250 or APA01_25630 or MetaCyc_GI0T_806_MONOMER or MetaCyc_GI0T_2329_MONOMER or MetaCyc_GI0T_2568_MONOMER | -
Uroporphyrinogen I carboxy-lyase | 4 H(+) + uroporphyrinogen I <-> 4 CO(2) + coproporphyrinogen I | intracellular | 4.1.1.37 | APA01_26790 or MetaCyc_GI0T_2684_MONOMER | -
L-threonine-O-3-phosphate carboxy-lyase | H(+) + O-phosphonato-L-threonine(2-) <-> CO(2) + (R)-1-ammoniopropan-2-yl phosphate(1-) | intracellular | 4.1.1.81 | MetaCyc_GI0T_2249_MONOMER | -
adenosylcobyric acid:(R)-1-aminopropan-2-yl phosphate ligase | H(+) + ADP + adenosylcobinamide phosphate(1-) + phosphate <-> (R)-1-ammoniopropan-2-yl phosphate(1-) + ATP + adenosylcobyrate | intracellular | 6.3.1.10 | APA01_22450 or APA01_22460 or MetaCyc_GI0T_2250_MONOMER | -
R05225 | 4 H(+) + 4 ADP + adenosylcobyrate + 4 L-glutamate + 4 phosphate <-> adenosylcob(III)yrinate a,c-diamide + 4 H2O + 4 ATP + 4 L-glutamine zwitterion | intracellular | 6.3.5.10 | APA01_22480 or MetaCyc_GI0T_2252_MONOMER | -
ATP:cob(I)yrinic acid-a,c-diamide Cobeta-adenosyltransferase | H(+) + ATP + Cob(I)yrinate a,c diamide <-> adenosylcob(III)yrinate a,c-diamide + triphosphate(4-) | intracellular | 2.5.1.17 | APA01_22490 | -
ATP:cobinamide Cobeta-adenosyltransferase | H(+) + cob(I)inamide + ATP <-> triphosphate(4-) + adenosylcobinamide | intracellular | 2.5.1.17 | APA01_22490 or MetaCyc_GI0T_2253_MONOMER | -
R05221 | H(+) + ADP + adenosylcobinamide phosphate(1-) <-> ATP + adenosylcobinamide | intracellular | 2.7.1.156 | APA01_22420 | -
R06558 | H(+) + GTP + adenosylcobinamide <-> H(+) + GDP(2-) + adenosylcobinamide phosphate(1-) | intracellular | 2.7.1.156 | APA01_22420 | -
R05222 | H(+) + GTP + adenosylcobinamide phosphate(1-) <-> diphosphate(3-) + adenosylcobinamide-GDP | intracellular | 2.7.7.62 | APA01_22420 or MetaCyc_GI0T_2246_MONOMER | -
R05223 | H(+) + GMP(3-) + adenosylcobalamin <-> adenosylcobinamide-GDP + alpha-ribazole | intracellular | 2.7.8.26 | APA01_22440 or MetaCyc_GI0T_2248_MONOMER | -
R04594 | alpha-ribazole + phosphate <-> alpha-ribazole 5'-phosphate(2-) + H2O | intracellular | 3.1.3.73 | APA01_22500 | -
Nicotinate-nucleotide:dimethylbenzimidazole phospho-D-ribosyltransferase | H(+) + alpha-ribazole 5'-phosphate(2-) + nicotinate <-> 5,6-dimethylbenzimidazole + nicotinate beta-D-ribonucleotide | intracellular | 2.4.2.21 | APA01_22430 or MetaCyc_GI0T_2247_MONOMER | -
protoheme IX farnesyltransferase | H2O + heme b + Farnesyl diphosphate <-> diphosphate(3-) + ferroheme o | intracellular | 2.5.1.- | APA01_16820 or MetaCyc_GI0T_1684_MONOMER | -
R07412 | ferroheme o <-> heme a | intracellular | - | APA01_00780 | -
L-glutamate:tRNA(Glu) ligase (AMP-forming) | ATP + L-glutamate + tRNA(Glu) <-> diphosphate(3-) + AMP + L-glutamyl-tRNA(Glu) | intracellular | 6.1.1.17, 6.1.1.24 | APA01_07620 or APA01_19180 or MetaCyc_GI0T_762_MONOMER or MetaCyc_GI0T_1920_MONOMER or MetaCyc_GI0T_1957_MONOMER | -
adenosylcobyric acid:(R)-1-aminopropan-2-ol ligase (ADP-forming) | H(+) + adenosylcobinamide + ADP + phosphate <-> (2R)-2-hydroxypropylammonium + ATP + adenosylcobyrate | intracellular | 6.3.1.10 | APA01_22450 or APA01_22460 | -
adenosylcobinamide amidohydrolase | H2O + adenosylcobinamide <-> (2R)-2-hydroxypropylammonium + adenosylcobyrate | intracellular | 3.5.1.90 | APA01_22450 or APA01_22460 | -
ATP:cob(I)alamin Co-beta-adenosyltransferase | H(+) + ATP + cob(I)alamin <-> triphosphate(4-) + adenosylcobalamin | intracellular | 2.5.1.17 | MetaCyc_GI0T_714_MONOMER or MetaCyc_GI0T_2253_MONOMER | -
R05224 | 2 H2O + 2 ATP + 2 L-glutamine zwitterion + hydrogenobyrinate <-> 2 H(+) + 2 ADP + 2 L-glutamate + 2 phosphate + hydrogenobyrinate a,c-diamide | intracellular | 6.3.5.9 | APA01_22510 or MetaCyc_GI0T_2255_MONOMER | -
cobyrinate:L-glutamine amido-ligase (ADP-forming) | 2 H(+) + 2 ADP + 2 L-glutamate + 2 phosphate + cob(II)yrinic acid a,c diamide(4-) <-> cob(II)yrinate(6-) + 2 H2O + 2 ATP + 2 L-glutamine zwitterion | intracellular | 6.3.5.11 | APA01_22510 | -
R05814 | cob(II)yrinate(6-) <-> cobalt-precorrin-8X | intracellular | 5.4.1.2 | APA01_14550 | -
hydrogenobyrinic-acid-a,c-diamide:cobalt cobalt-ligase (ADP-forming) | H2O + ATP + Co(2+) + hydrogenobyrinate a,c-diamide <-> 3 H(+) + ADP + phosphate + cob(II)yrinic acid a,c diamide(4-) | intracellular | 6.6.1.2 | APA01_11100 or APA01_11110 or APA01_22520 or MetaCyc_GI0T_1112_MONOMER or MetaCyc_GI0T_1113_MONOMER or MetaCyc_GI0T_2256_MONOMER | -
protoporphyrinogen-IX:oxygen oxidoreductase | 3 hydrogen peroxide + Protoporphyrin <-> protoporphyrinogen(2-) + 3 dioxygen | intracellular | 1.3.3.4 | MetaCyc_GI0T_2682_MONOMER | -
magnesium-protoporphyrin-IX 13-monomethyl ester,NADPH:oxygen oxidoreductase (hydroxylating) | 2 H2O + NADP(+) + 131-oxo-magnesium-protoporphyrin IX 13-monomethyl ester <-> H(+) + dioxygen + NADPH + 131-hydroxy-magnesium-protoporphyrin IX 13-monomethyl ester | intracellular | 1.14.13.81 | - | -
magnesium-protoporphyrin-IX 13-monomethyl ester,NADPH:oxygen oxidoreductase (hydroxylating) | 2 H2O + NADP(+) + divinyl protochlorophyllide a <-> H(+) + dioxygen + NADPH + 131-oxo-magnesium-protoporphyrin IX 13-monomethyl ester | intracellular | 1.14.13.81 | - | -
Hydroxymethylbilane hydro-lyase(cyclizing) | H2O + uroporphyrinogen III(8-) <-> preuroporphyrinogen(8-) | intracellular | 4.2.1.75 | APA01_07980 | -
porphobilinogen:(4-[2-carboxyethyl]-3-[carboxymethyl]pyrrol-2-yl)methyltransferase (hydrolysing) | H2O + 4 porphobilinogen(1-) <-> 4 NH4(+) + preuroporphyrinogen(8-) | intracellular | 2.5.1.61, 4.2.1.24, 4.3.1.8 | APA01_07970 | -
Magnesium-protoporphyrin IX chelatase | H2O + ATP + Mg(2+) + Protoporphyrin <-> 3 H(+) + ADP + phosphate + Mg-protoporphyrin | intracellular | 6.6.1.1 | MetaCyc_GI0T_1194_MONOMER | -
Chlorophyllide-a:NADP+ 7,8-oxidoreductase | H(+) + NADPH + monovinyl protochlorophyllide a <-> NADP(+) + chlorophyllide a | intracellular | 1.3.1.33 | - | -
ATP-dependent ferredoxin:protochlorophyllide-a 7,8-oxidoreductase | reduced ferredoxin + 2 ATP + chlorophyllide a <-> oxidized ferredoxin + 2 ADP + 2 phosphate + monovinyl protochlorophyllide a | intracellular | 1.3.7.7 | - | -
chlorophyllide-a:NADP+ oxidoreductase | H(+) + NADPH + divinyl protochlorophyllide a <-> NADP(+) + monovinyl protochlorophyllide a | intracellular | 1.3.1.33, 1.3.1.75 | - | -
protoheme ferro-lyase (protoporphyrin-forming) | 2 H(+) + heme b <-> Fe(2+) + Protoporphyrin | intracellular | 4.99.1.1 | APA01_25420 or MetaCyc_GI0T_2547_MONOMER | -
S-Adenosyl-L-methionine:uroporphyrin-III C-methyltransferase | H(+) + 2 H(+) + siroheme <-> Fe(2+) + sirohydrochlorin | intracellular | 4.99.1.4 | APA01_21940 or MetaCyc_GI0T_2198_MONOMER | -
Precorrin 8X 11,12-methylmutase | H(+) + precorrin-8X(7-) <-> hydrogenobyrinate | intracellular | 5.4.1.2 | APA01_14550 or MetaCyc_GI0T_1457_MONOMER | -